Gut microbiome atlas model msp_0144: Histidine metabolism
Organism: [Clostridium] sp. CAG:138 (metagenomic species pangenome msp_0144)
11 reactions.
The model file names no subsystems; reactions are grouped by the subsystem or pathway that their identifiers have in BiGG, VMH, KEGG or MetaCyc, so a group may be only a fragment of its pathway.

1. L-Histidine:beta-alanine ligase (AMP-forming), EC 6.3.2.11
   ATP + beta-Alanine + L-Histidine => PPi + AMP + Carnosine  (cytosol)

2. L-Histidine ammonia-lyase, EC 4.3.1.3
   L-Histidine <=> NH3 + Urocanate  (cytosol)

3. 4-imidazolone-5-propanoate amidohydrolase, EC 3.5.2.7
   H2O + 4-Imidazolone-5-propanoate => N-Formimino-L-glutamate  (cytosol)

4. 5-Formiminotetrahydrofolate:L-glutamate N-formiminotransferase, EC 2.1.2.5
   L-Glutamate + 5-Formiminotetrahydrofolate <=> Tetrahydrofolate + N-Formimino-L-glutamate  (cytosol)

5. 4,5-Dihydro-4-oxo-5-imidazolepropanoate hydro-lyase, EC 4.2.1.49
   4-Imidazolone-5-propanoate => H2O + Urocanate  (cytosol)

6. L-Histidinol-phosphate phosphohydrolase, EC 3.1.3.15
   H2O + L-histidinol-phosphate => Phosphate + H+ + L-Histidinol  (cytosol)

7. 5-Amino-2-oxopentanoate:2-oxoglutarate aminotransferase, EC 2.6.1.9
   2-Oxoglutarate + L-histidinol-phosphate <=> L-Glutamate + imidazole acetol-phosphate  (cytosol)

8. N(pai)-Methyl-L-histidine:beta-alanine ligase (AMP-forming), EC 3.4.13.20, 6.3.2.11
   ATP + beta-Alanine + 1-Methylhistidine => PPi + AMP + Anserine  (cytosol)

9. D-erythro-1-(Imidazol-4-yl)glycerol 3-phosphate hydro-lyase, EC 4.2.1.19
   D-erythro-imidazol-glycerol-phosphate => H2O + imidazole acetol-phosphate  (cytosol)

10. Phosphoribosyl-ATP pyrophosphohydrolase, EC 3.6.1.31
   H2O + Phosphoribosyl-ATP => PPi + Phosphoribosyl-AMP  (cytosol)

11. 1-(5-phospho-D-ribosyl)-AMP 1,6-hydrolase, EC 3.5.4.19
   H2O + Phosphoribosyl-AMP <=> phosphoribosylformiminoaicar-phosphate  (cytosol)